# Arginine and proline metabolism - Citrobacter amalonaticus FDAARGOS_165
KEGG pathway caf00330
Organism: Citrobacter amalonaticus FDAARGOS_165 (Prokaryotes > Bacteria > Enterobacteria > Citrobacter)
Derived from the reference map by orthology, which does not show that the pathway is active here.
Only part of this genome's gene assignments is listed here.
Class: Metabolism > Amino acid metabolism

Arginine succinyltransferase pathway, arginine => glutamate (module M00879, complete in this genome)
Step 1: L-Arginine => N2-Succinyl-L-arginine. Succinyl-CoA + L-Arginine <=> CoA + N2-Succinyl-L-arginine (R00832, EC 2.3.1.109). Catalysed by arginine N-succinyltransferase: AL524_16400.
Step 2: N2-Succinyl-L-arginine => N2-Succinyl-L-ornithine. N2-Succinyl-L-arginine + 2 H2O <=> N2-Succinyl-L-ornithine + CO2 + 2 Ammonia (R04189, EC 3.5.3.23). Catalysed by succinylarginine dihydrolase: astB (AL524_16390).
Step 3: N2-Succinyl-L-ornithine => N-Succinyl-L-glutamate 5-semialdehyde. N2-Succinyl-L-ornithine + 2-Oxoglutarate <=> N-Succinyl-L-glutamate 5-semialdehyde + L-Glutamate (R04217, EC 2.6.1.81). Catalysed by succinylornithine aminotransferase: AL524_16405.
Step 4: N-Succinyl-L-glutamate 5-semialdehyde => N-Succinyl-L-glutamate. N-Succinyl-L-glutamate 5-semialdehyde + NAD+ + H2O <=> N-Succinyl-L-glutamate + NADH + H+ (R05049, EC 1.2.1.71). Catalysed by succinylglutamic semialdehyde dehydrogenase: astD (AL524_16395).
Step 5: N-Succinyl-L-glutamate => L-Glutamate. N-Succinyl-L-glutamate + H2O <=> L-Glutamate + Succinate (R00411, EC 3.5.1.96). Catalysed by succinylglutamate desuccinylase: astE (AL524_16385).

Polyamine biosynthesis, arginine => agmatine => putrescine => spermidine (module M00133, complete in this genome)
Step 1: L-Arginine => Agmatine. L-Arginine <=> Agmatine + CO2 (R00566, EC 4.1.1.19). Catalysed by arginine decarboxylase: AL524_05450; arginine decarboxylase: AL524_22675.
Step 2: Agmatine => Putrescine. Agmatine + H2O <=> Putrescine + Urea (R01157, EC 3.5.3.11). Catalysed by agmatinase: speB (AL524_22670).
Step 3: New starting compound: S-Adenosyl-L-methionine => S-Adenosylmethioninamine. S-Adenosyl-L-methionine + H+ <=> S-Adenosylmethioninamine + CO2 (R00178, EC 4.1.1.50). Catalysed by S-adenosylmethionine decarboxylase: AL524_21820.
Step 4: S-Adenosylmethioninamine + Putrescine => Spermidine. S-Adenosylmethioninamine + Putrescine <=> 5'-Methylthioadenosine + Spermidine (R01920, EC 2.5.1.16). Catalysed by spermidine synthase: AL524_21815.

Proline biosynthesis, glutamate => proline (module M00015, complete in this genome)
Step 1: L-Glutamate => L-Glutamyl 5-phosphate. ATP + L-Glutamate <=> ADP + L-Glutamyl 5-phosphate (R00239, EC 2.7.2.11). Catalysed by glutamate 5-kinase: AL524_21300.
Step 2: L-Glutamyl 5-phosphate => L-Glutamate 5-semialdehyde. L-Glutamate 5-semialdehyde + Orthophosphate + NADP+ <=> L-Glutamyl 5-phosphate + NADPH + H+ (R03313, EC 1.2.1.41). Catalysed by glutamate-5-semialdehyde dehydrogenase: proA (AL524_21295).
Step 3: L-Glutamate 5-semialdehyde <=> (S)-1-Pyrroline-5-carboxylate. L-Glutamate 5-semialdehyde <=> (S)-1-Pyrroline-5-carboxylate + H2O (R03314). Non-enzymatic.
Step 4: (S)-1-Pyrroline-5-carboxylate <=> L-Proline. L-Proline + NADP+ <=> (S)-1-Pyrroline-5-carboxylate + NADPH + H+ (R01251, EC 1.5.1.2). Catalysed by pyrroline-5-carboxylate reductase: AL524_21045.

Proline degradation, proline => glutamate (module M00970, complete in this genome)
Step 1: L-Proline => (S)-1-Pyrroline-5-carboxylate. L-Proline + Quinone <=> (S)-1-Pyrroline-5-carboxylate + Hydroquinone (R01253, EC 1.5.5.2). Catalysed by RHH-type transcriptional regulator, proline utilization regulon repressor / proline dehydrogenase / delta 1-pyrroline-5-carboxylate dehydrogenase: putA (AL524_17215).
Step 2: (S)-1-Pyrroline-5-carboxylate <=> L-Glutamate 5-semialdehyde. L-Glutamate 5-semialdehyde <=> (S)-1-Pyrroline-5-carboxylate + H2O (R03314). Non-enzymatic.
Step 3: L-Glutamate 5-semialdehyde => L-Glutamate. L-Glutamate 5-semialdehyde + NADP+ + H2O <=> L-Glutamate + NADPH + H+ (R13148, EC 1.2.1.88). Catalysed by RHH-type transcriptional regulator, proline utilization regulon repressor / proline dehydrogenase / delta 1-pyrroline-5-carboxylate dehydrogenase: putA.

Further reactions
(S)-1-Pyrroline-5-carboxylate <=> L-Proline. L-Proline + NAD+ <=> (S)-1-Pyrroline-5-carboxylate + NADH + H+ (R01248, EC 1.5.1.2). Catalysed by pyrroline-5-carboxylate reductase: AL524_21045.
L-Ornithine => Putrescine. L-Ornithine <=> Putrescine + CO2 (R00670, EC 4.1.1.17). Catalysed by ornithine decarboxylase: speF (AL524_19225), AL524_22795.
4-Aminobutyraldehyde => 4-Aminobutanoate. 4-Aminobutyraldehyde + NAD+ + H2O <=> 4-Aminobutanoate + NADH + H+ (R02549, EC 1.2.1.19). Catalysed by aminobutyraldehyde dehydrogenase: patD (AL524_14890).
Putrescine => N-Acetylputrescine. Acetyl-CoA + Putrescine <=> CoA + N-Acetylputrescine (R01154, EC 2.3.1.57). Catalysed by diamine N-acetyltransferase: AL524_15520.
Putrescine => 4-Aminobutyraldehyde. Putrescine + 2-Oxoglutarate <=> 4-Aminobutyraldehyde + L-Glutamate (R01155, EC 2.6.1.82). Catalysed by putrescine aminotransferase: ygjG (AL524_23390).
L-Glutamate 5-semialdehyde => L-Glutamate. L-Glutamate 5-semialdehyde + NAD+ + H2O <=> L-Glutamate + NADH + H+ (R00245, EC 1.2.1.88). Catalysed by RHH-type transcriptional regulator, proline utilization regulon repressor / proline dehydrogenase / delta 1-pyrroline-5-carboxylate dehydrogenase: putA.
(S)-1-Pyrroline-5-carboxylate => L-Glutamate. (S)-1-Pyrroline-5-carboxylate + NAD+ + 2 H2O <=> L-Glutamate + NADH + H+ (R00707, EC 1.2.1.88). Catalysed by RHH-type transcriptional regulator, proline utilization regulon repressor / proline dehydrogenase / delta 1-pyrroline-5-carboxylate dehydrogenase: putA.
L-1-Pyrroline-3-hydroxy-5-carboxylate => Hydroxyproline. Hydroxyproline + NAD+ <=> L-1-Pyrroline-3-hydroxy-5-carboxylate + NADH + H+ (R03291, EC 1.5.1.2). Catalysed by pyrroline-5-carboxylate reductase: AL524_21045.
L-1-Pyrroline-3-hydroxy-5-carboxylate => Hydroxyproline. Hydroxyproline + NADP+ <=> L-1-Pyrroline-3-hydroxy-5-carboxylate + NADPH + H+ (R03293, EC 1.5.1.2). Catalysed by pyrroline-5-carboxylate reductase: AL524_21045.
L-4-Hydroxyglutamate semialdehyde => L-erythro-4-Hydroxyglutamate. L-erythro-4-Hydroxyglutamate + NADH + H+ <=> L-4-Hydroxyglutamate semialdehyde + NAD+ + H2O (R05051, EC 1.2.1.88). Catalysed by RHH-type transcriptional regulator, proline utilization regulon repressor / proline dehydrogenase / delta 1-pyrroline-5-carboxylate dehydrogenase: putA.
L-erythro-4-Hydroxyglutamate => (4R)-4-Hydroxy-2-oxoglutarate. L-erythro-4-Hydroxyglutamate + 2-Oxoglutarate <=> (4R)-4-Hydroxy-2-oxoglutarate + L-Glutamate (R05052, EC 2.6.1.1). Catalysed by aspartate aminotransferase: AL524_17955.
L-1-Pyrroline-3-hydroxy-5-carboxylate => L-erythro-4-Hydroxyglutamate. L-1-Pyrroline-3-hydroxy-5-carboxylate + NAD+ + 2 H2O <=> L-erythro-4-Hydroxyglutamate + NADH + H+ (R04444, EC 1.2.1.88). Catalysed by RHH-type transcriptional regulator, proline utilization regulon repressor / proline dehydrogenase / delta 1-pyrroline-5-carboxylate dehydrogenase: putA.
L-1-Pyrroline-3-hydroxy-5-carboxylate => L-erythro-4-Hydroxyglutamate. L-1-Pyrroline-3-hydroxy-5-carboxylate + NADP+ + 2 H2O <=> L-erythro-4-Hydroxyglutamate + NADPH + H+ (R04445, EC 1.2.1.88). Catalysed by RHH-type transcriptional regulator, proline utilization regulon repressor / proline dehydrogenase / delta 1-pyrroline-5-carboxylate dehydrogenase: putA.

Modules complete in this genome
Polyamine biosynthesis, arginine => agmatine => putrescine => spermidine (M00133)
Proline biosynthesis, glutamate => proline (M00015)
Arginine succinyltransferase pathway, arginine => glutamate (M00879)
Proline degradation, proline => glutamate (M00970)
